Pentose and glucuronate interconversions in Lactobacillus delbrueckii subsp. bulgaricus ND02
Subsystem of Lactobacillus delbrueckii subsp. bulgaricus ND02 (Tjmoutinho/Lactobacillus), a genome-scale metabolic model of Lactobacillus delbrueckii subsp. bulgaricus ND02. It holds 7 reactions and 7 genes.
The model file names no subsystems; reactions are grouped by the subsystem or pathway that their identifiers have in BiGG, VMH, KEGG or MetaCyc, so a group may be only a fragment of its pathway.

1. D-xylose aldose-ketose-isomerase (rxn01044_c), EC 5.3.1.5
   Xylose ⇌ D-Lyxulose  (cytosol)
   Genes: 767455_._3_._peg_._623

2. UTP:alpha-D-glucose-1-phosphate uridylyltransferase (rxn00213_c), EC 2.7.7.9
   UTP + Glucose-1-phosphate ⇌ PPi + UDP-glucose  (cytosol)
   Genes: 767455_._3_._peg_._497

3. rxn05122 (rxn05122_c), EC 3.2.1.67
   H2O + Digalacturonate ⇌ 2 D-Galacturonate  (cytosol)
   Genes: 767455_._3_._peg_._162

4. L-ribulose-5-phosphate 3-epimerase (rxn02321_c), EC 5.-.-.-, 5.1.3.1, 5.1.3.22
   L-ribulose-5-phosphate ⇌ L-Xylulose 5-phosphate  (cytosol)
   Genes: 767455_._3_._peg_._1668

5. L-Arabitol:NADP+ 1-oxidoreductase (rxn01291_c), EC 1.1.1.21
   NADP + L-Lyxitol ⇌ NADPH + H+ + L-Arabinose  (cytosol)
   Genes: 767455_._3_._peg_._66

6. L-Arabinose aldose-ketose-isomerase (rxn01292_c), EC 5.3.1.4
   L-Arabinose ⇌ L-Ribulose  (cytosol)
   Genes: 767455_._3_._peg_._36

7. L-xylulose 1-phosphate glycolaldehyde-lyase (glycerone-phosphate-forming) (rxn01308_c), EC 4.1.2.19
   L-Xylulose 1-phosphate ⇌ Glycerone-phosphate + Glycolaldehyde  (cytosol)
   Genes: 767455_._3_._peg_._475